1-acyl-sn-glycerol-3-phosphate acyltransferase alpha (gene AGPAT1, UniProt Q99943, HMDBP01581, locus 6p21.3); also called 1-AGP acyltransferase 1, 1-AGPAT 1, 1-acylglycerol-3-phosphate O-acyltransferase 1, LPAAT-alpha, Lysophosphatidic acid acyltransferase alpha, Protein G15 (part 11 of 96)

Organism: Homo sapiens

Associated metabolites:
PA(i-15:0/18:1(9Z)-O(12,13)); PA(i-15:0/18:2(10E,12Z)+=O(9)); PA(i-15:0/18:2(9Z,11E)+=O(13)); PA(i-15:0/18:3(10,12,15)-OH(9)); PA(i-15:0/18:3(9,11,15)-OH(13)); PA(i-15:0/20:3(5Z,11Z,14Z)-O(8,9)); PA(i-15:0/20:3(5Z,8Z,11Z)-O(14R,15S)); PA(i-15:0/20:3(5Z,8Z,14Z)-O(11S,12R)); PA(i-15:0/20:3(6,8,11)-OH(5)); PA(i-15:0/20:3(8Z,11Z,14Z)-2OH(5,6)); PA(i-15:0/20:3(8Z,11Z,14Z)-O(5,6)); PA(i-15:0/20:4(5E,8Z,12Z,14Z)-OH(11R)); PA(i-15:0/20:4(5Z,7E,11Z,14Z)-OH(9)); PA(i-15:0/20:4(5Z,8Z,10E,14Z)-OH(12S)); PA(i-15:0/20:4(5Z,8Z,11Z,13E)+=O(15)); PA(i-15:0/20:4(5Z,8Z,11Z,13E)-OH(15S)); PA(i-15:0/20:4(5Z,8Z,11Z,14Z)-OH(16R)); PA(i-15:0/20:4(5Z,8Z,11Z,14Z)-OH(17)); PA(i-15:0/20:4(5Z,8Z,11Z,14Z)-OH(18R)); PA(i-15:0/20:4(5Z,8Z,11Z,14Z)-OH(19S)); PA(i-15:0/20:4(5Z,8Z,11Z,14Z)-OH(20)); PA(i-15:0/20:4(6E,8Z,11Z,13E)-2OH(5S,15S)); PA(i-15:0/20:4(6E,8Z,11Z,14Z)+=O(5)); PA(i-15:0/20:4(6E,8Z,11Z,14Z)-OH(5S)); PA(i-15:0/20:4(6Z,8E,10E,14Z)-2OH(5S,12R)); PA(i-15:0/20:4(7E,9E,11Z,13E)-3OH(5S,6R,15S)); PA(i-15:0/20:4(8Z,11Z,14Z,17Z)-2OH(5S,6R)); PA(i-15:0/20:5(5Z,8Z,10E,14Z,17Z)-OH(12)); PA(i-15:0/20:5(5Z,8Z,11Z,14Z,16E)-OH(18)); PA(i-15:0/20:5(5Z,8Z,11Z,14Z,16E)-OH(18R)); PA(i-15:0/20:5(6E,8Z,11Z,14Z,17Z)-OH(5)); PA(i-15:0/20:5(7Z,9Z,11E,13E,17Z)-3OH(5,6,15)); PA(i-15:0/22:5(4Z,7Z,10Z,13Z,19Z)-O(16,17)); PA(i-15:0/22:6(4Z,7Z,10Z,12E,16Z,19Z)-OH(14)); PA(i-15:0/22:6(4Z,7Z,10Z,13E,15E,19Z)-OH(17)); PA(i-15:0/22:6(4Z,7Z,11E,13Z,15E,19Z)-2OH(10S,17)); PA(i-15:0/22:6(4Z,8Z,10Z,13Z,16Z,19Z)-OH(7)); PA(i-15:0/22:6(5Z,7Z,10Z,13Z,16Z,19Z)-OH(4)); PA(i-15:0/22:6(5Z,8E,10Z,13Z,15E,19Z)-2OH(7S, 17S)); PA(i-15:0/5-iso PGF2VI); PA(i-15:0/6 keto-PGF1alpha); PA(i-15:0/LTE4); PA(i-15:0/PGD1); PA(i-15:0/PGD2); PA(i-15:0/PGE1); PA(i-15:0/PGE2); PA(i-15:0/PGF1alpha); PA(i-15:0/PGF2alpha); PA(i-15:0/PGJ2); PA(i-15:0/TXB2); PA(i-16:0/18:1(12Z)-2OH(9,10)); PA(i-16:0/18:1(12Z)-O(9S,10R)); PA(i-16:0/18:1(9Z)-O(12,13)); PA(i-16:0/18:2(10E,12Z)+=O(9)); PA(i-16:0/18:2(9Z,11E)+=O(13)); PA(i-16:0/18:3(10,12,15)-OH(9)); PA(i-16:0/18:3(9,11,15)-OH(13)); PA(i-16:0/20:3(5Z,11Z,14Z)-O(8,9)); PA(i-16:0/20:3(5Z,8Z,11Z)-O(14R,15S)); PA(i-16:0/20:3(5Z,8Z,14Z)-O(11S,12R)); PA(i-16:0/20:3(6,8,11)-OH(5)); PA(i-16:0/20:3(8Z,11Z,14Z)-2OH(5,6)); PA(i-16:0/20:3(8Z,11Z,14Z)-O(5,6)); PA(i-16:0/20:4(5E,8Z,12Z,14Z)-OH(11R)); PA(i-16:0/20:4(5Z,7E,11Z,14Z)-OH(9)); PA(i-16:0/20:4(5Z,8Z,10E,14Z)-OH(12S)); PA(i-16:0/20:4(5Z,8Z,11Z,13E)+=O(15)); PA(i-16:0/20:4(5Z,8Z,11Z,13E)-OH(15S)); PA(i-16:0/20:4(5Z,8Z,11Z,14Z)-OH(16R)); PA(i-16:0/20:4(5Z,8Z,11Z,14Z)-OH(17)); PA(i-16:0/20:4(5Z,8Z,11Z,14Z)-OH(18R)); PA(i-16:0/20:4(5Z,8Z,11Z,14Z)-OH(19S)); PA(i-16:0/20:4(5Z,8Z,11Z,14Z)-OH(20)); PA(i-16:0/20:4(6E,8Z,11Z,13E)-2OH(5S,15S)); PA(i-16:0/20:4(6E,8Z,11Z,14Z)+=O(5)); PA(i-16:0/20:4(6E,8Z,11Z,14Z)-OH(5S)); PA(i-16:0/20:4(6Z,8E,10E,14Z)-2OH(5S,12R)); PA(i-16:0/20:4(7E,9E,11Z,13E)-3OH(5S,6R,15S)); PA(i-16:0/20:4(8Z,11Z,14Z,17Z)-2OH(5S,6R)); PA(i-16:0/20:5(5Z,8Z,10E,14Z,17Z)-OH(12)); PA(i-16:0/20:5(5Z,8Z,11Z,14Z,16E)-OH(18)); PA(i-16:0/20:5(5Z,8Z,11Z,14Z,16E)-OH(18R)); PA(i-16:0/20:5(6E,8Z,11Z,14Z,17Z)-OH(5)); PA(i-16:0/20:5(7Z,9Z,11E,13E,17Z)-3OH(5,6,15)); PA(i-16:0/22:5(4Z,7Z,10Z,13Z,19Z)-O(16,17)); PA(i-16:0/22:6(4Z,7Z,10Z,12E,16Z,19Z)-OH(14)); PA(i-16:0/22:6(4Z,7Z,10Z,13E,15E,19Z)-OH(17)); PA(i-16:0/22:6(4Z,7Z,11E,13Z,15E,19Z)-2OH(10S,17)); PA(i-16:0/22:6(4Z,8Z,10Z,13Z,16Z,19Z)-OH(7)); PA(i-16:0/22:6(5Z,7Z,10Z,13Z,16Z,19Z)-OH(4)); PA(i-16:0/22:6(5Z,8E,10Z,13Z,15E,19Z)-2OH(7S, 17S)); PA(i-16:0/5-iso PGF2VI); PA(i-16:0/6 keto-PGF1alpha); PA(i-16:0/LTE4); PA(i-16:0/PGD1); PA(i-16:0/PGD2); PA(i-16:0/PGE1); PA(i-16:0/PGE2); PA(i-16:0/PGF1alpha); PA(i-16:0/PGF2alpha); PA(i-16:0/PGJ2); PA(i-16:0/TXB2); PA(i-17:0/18:1(12Z)-2OH(9,10)); PA(i-17:0/18:1(12Z)-O(9S,10R)); PA(i-17:0/18:1(9Z)-O(12,13)); PA(i-17:0/18:2(10E,12Z)+=O(9)); PA(i-17:0/18:2(9Z,11E)+=O(13)); PA(i-17:0/18:3(10,12,15)-OH(9)); PA(i-17:0/18:3(9,11,15)-OH(13)); PA(i-17:0/20:3(5Z,11Z,14Z)-O(8,9)); PA(i-17:0/20:3(5Z,8Z,11Z)-O(14R,15S)); PA(i-17:0/20:3(5Z,8Z,14Z)-O(11S,12R)); PA(i-17:0/20:3(6,8,11)-OH(5)); PA(i-17:0/20:3(8Z,11Z,14Z)-2OH(5,6)); PA(i-17:0/20:3(8Z,11Z,14Z)-O(5,6)); PA(i-17:0/20:4(5E,8Z,12Z,14Z)-OH(11R)); PA(i-17:0/20:4(5Z,7E,11Z,14Z)-OH(9)); PA(i-17:0/20:4(5Z,8Z,10E,14Z)-OH(12S)); PA(i-17:0/20:4(5Z,8Z,11Z,13E)+=O(15)); PA(i-17:0/20:4(5Z,8Z,11Z,13E)-OH(15S)); PA(i-17:0/20:4(5Z,8Z,11Z,14Z)-OH(16R)); PA(i-17:0/20:4(5Z,8Z,11Z,14Z)-OH(17)); PA(i-17:0/20:4(5Z,8Z,11Z,14Z)-OH(18R)); PA(i-17:0/20:4(5Z,8Z,11Z,14Z)-OH(19S)); PA(i-17:0/20:4(5Z,8Z,11Z,14Z)-OH(20)); PA(i-17:0/20:4(6E,8Z,11Z,13E)-2OH(5S,15S)); PA(i-17:0/20:4(6E,8Z,11Z,14Z)+=O(5)); PA(i-17:0/20:4(6E,8Z,11Z,14Z)-OH(5S)); PA(i-17:0/20:4(6Z,8E,10E,14Z)-2OH(5S,12R)); PA(i-17:0/20:4(7E,9E,11Z,13E)-3OH(5S,6R,15S)); PA(i-17:0/20:4(8Z,11Z,14Z,17Z)-2OH(5S,6R)); PA(i-17:0/20:5(5Z,8Z,10E,14Z,17Z)-OH(12)); PA(i-17:0/20:5(5Z,8Z,11Z,14Z,16E)-OH(18)); PA(i-17:0/20:5(5Z,8Z,11Z,14Z,16E)-OH(18R)); PA(i-17:0/20:5(6E,8Z,11Z,14Z,17Z)-OH(5)); PA(i-17:0/20:5(7Z,9Z,11E,13E,17Z)-3OH(5,6,15)); PA(i-17:0/22:5(4Z,7Z,10Z,13Z,19Z)-O(16,17)); PA(i-17:0/22:6(4Z,7Z,10Z,12E,16Z,19Z)-OH(14)); PA(i-17:0/22:6(4Z,7Z,10Z,13E,15E,19Z)-OH(17)); PA(i-17:0/22:6(4Z,7Z,11E,13Z,15E,19Z)-2OH(10S,17)); PA(i-17:0/22:6(5Z,7Z,10Z,13Z,16Z,19Z)-OH(4)); PA(i-17:0/22:6(5Z,8E,10Z,13Z,15E,19Z)-2OH(7S, 17S)); PA(i-17:0/5-iso PGF2VI); PA(i-17:0/6 keto-PGF1alpha); PA(i-17:0/LTE4); PA(i-17:0/PGD1); PA(i-17:0/PGD2); PA(i-17:0/PGE1); PA(i-17:0/PGE2); PA(i-17:0/PGF1alpha); PA(i-17:0/PGF2alpha); PA(i-17:0/PGJ2); PA(i-17:0/TXB2); PA(i-18:0/18:1(12Z)-2OH(9,10)); PA(i-18:0/18:1(12Z)-O(9S,10R)); PA(i-18:0/18:1(9Z)-O(12,13)); PA(i-18:0/18:2(10E,12Z)+=O(9)); PA(i-18:0/18:2(9Z,11E)+=O(13)); PA(i-18:0/18:3(10,12,15)-OH(9)); PA(i-18:0/18:3(9,11,15)-OH(13)); PA(i-18:0/20:3(5Z,11Z,14Z)-O(8,9)); PA(i-18:0/20:3(5Z,8Z,11Z)-O(14R,15S)); PA(i-18:0/20:3(5Z,8Z,14Z)-O(11S,12R)); PA(i-18:0/20:3(6,8,11)-OH(5)); PA(i-18:0/20:3(8Z,11Z,14Z)-2OH(5,6)); PA(i-18:0/20:3(8Z,11Z,14Z)-O(5,6)); PA(i-18:0/20:4(5E,8Z,12Z,14Z)-OH(11R)); PA(i-18:0/20:4(5Z,7E,11Z,14Z)-OH(9)); PA(i-18:0/20:4(5Z,8Z,10E,14Z)-OH(12S)); PA(i-18:0/20:4(5Z,8Z,11Z,13E)+=O(15)); PA(i-18:0/20:4(5Z,8Z,11Z,13E)-OH(15S)); PA(i-18:0/20:4(5Z,8Z,11Z,14Z)-OH(16R)); PA(i-18:0/20:4(5Z,8Z,11Z,14Z)-OH(17)); PA(i-18:0/20:4(5Z,8Z,11Z,14Z)-OH(18R)); PA(i-18:0/20:4(5Z,8Z,11Z,14Z)-OH(19S)); PA(i-18:0/20:4(5Z,8Z,11Z,14Z)-OH(20)); PA(i-18:0/20:4(6E,8Z,11Z,13E)-2OH(5S,15S)); PA(i-18:0/20:4(6E,8Z,11Z,14Z)+=O(5)); PA(i-18:0/20:4(6E,8Z,11Z,14Z)-OH(5S)); PA(i-18:0/20:4(6Z,8E,10E,14Z)-2OH(5S,12R)); PA(i-18:0/20:4(7E,9E,11Z,13E)-3OH(5S,6R,15S)); PA(i-18:0/20:4(8Z,11Z,14Z,17Z)-2OH(5S,6R)); PA(i-18:0/20:5(5Z,8Z,10E,14Z,17Z)-OH(12)); PA(i-18:0/20:5(5Z,8Z,11Z,14Z,16E)-OH(18)); PA(i-18:0/20:5(5Z,8Z,11Z,14Z,16E)-OH(18R)); PA(i-18:0/20:5(6E,8Z,11Z,14Z,17Z)-OH(5)); PA(i-18:0/20:5(7Z,9Z,11E,13E,17Z)-3OH(5,6,15)); PA(i-18:0/22:5(4Z,7Z,10Z,13Z,19Z)-O(16,17)); PA(i-18:0/22:6(4Z,7Z,10Z,12E,16Z,19Z)-OH(14)); PA(i-18:0/22:6(4Z,7Z,10Z,13E,15E,19Z)-OH(17)); PA(i-18:0/22:6(4Z,7Z,11E,13Z,15E,19Z)-2OH(10S,17)); PA(i-18:0/22:6(4Z,8Z,10Z,13Z,16Z,19Z)-OH(7)); PA(i-18:0/22:6(5Z,7Z,10Z,13Z,16Z,19Z)-OH(4)); PA(i-18:0/22:6(5Z,8E,10Z,13Z,15E,19Z)-2OH(7S, 17S)); PA(i-18:0/5-iso PGF2VI); PA(i-18:0/6 keto-PGF1alpha); PA(i-18:0/LTE4); PA(i-18:0/PGD1); PA(i-18:0/PGD2); PA(i-18:0/PGE1); PA(i-18:0/PGE2); PA(i-18:0/PGF1alpha); PA(i-18:0/PGF2alpha); PA(i-18:0/PGJ2); PA(i-18:0/TXB2); PA(i-19:0/18:1(12Z)-2OH(9,10)); PA(i-19:0/18:1(12Z)-O(9S,10R)); PA(i-19:0/18:1(9Z)-O(12,13)); PA(i-19:0/18:2(10E,12Z)+=O(9)); PA(i-19:0/18:2(9Z,11E)+=O(13)); PA(i-19:0/18:3(10,12,15)-OH(9)); PA(i-19:0/18:3(9,11,15)-OH(13)); PA(i-19:0/20:0); PA(i-19:0/20:3(5Z,11Z,14Z)-O(8,9)); PA(i-19:0/20:3(5Z,8Z,11Z)-O(14R,15S)); PA(i-19:0/20:3(5Z,8Z,14Z)-O(11S,12R)); PA(i-19:0/20:3(6,8,11)-OH(5)); PA(i-19:0/20:3(8Z,11Z,14Z)-2OH(5,6)); PA(i-19:0/20:3(8Z,11Z,14Z)-O(5,6)); PA(i-19:0/20:4(5E,8Z,12Z,14Z)-OH(11R)); PA(i-19:0/20:4(5Z,7E,11Z,14Z)-OH(9)); PA(i-19:0/20:4(5Z,8Z,10E,14Z)-OH(12S)); PA(i-19:0/20:4(5Z,8Z,11Z,13E)+=O(15)); PA(i-19:0/20:4(5Z,8Z,11Z,13E)-OH(15S)); PA(i-19:0/20:4(5Z,8Z,11Z,14Z)-OH(16R)); PA(i-19:0/20:4(5Z,8Z,11Z,14Z)-OH(17)); PA(i-19:0/20:4(5Z,8Z,11Z,14Z)-OH(18R)); PA(i-19:0/20:4(5Z,8Z,11Z,14Z)-OH(19S)); PA(i-19:0/20:4(5Z,8Z,11Z,14Z)-OH(20)); PA(i-19:0/20:4(6E,8Z,11Z,13E)-2OH(5S,15S)); PA(i-19:0/20:4(6E,8Z,11Z,14Z)+=O(5)); PA(i-19:0/20:4(6E,8Z,11Z,14Z)-OH(5S)); PA(i-19:0/20:4(6Z,8E,10E,14Z)-2OH(5S,12R)); PA(i-19:0/20:4(7E,9E,11Z,13E)-3OH(5S,6R,15S)); PA(i-19:0/20:4(8Z,11Z,14Z,17Z)-2OH(5S,6R)); PA(i-19:0/20:5(5Z,8Z,10E,14Z,17Z)-OH(12)); PA(i-19:0/20:5(5Z,8Z,11Z,14Z,16E)-OH(18)); PA(i-19:0/20:5(5Z,8Z,11Z,14Z,16E)-OH(18R)); PA(i-19:0/20:5(6E,8Z,11Z,14Z,17Z)-OH(5)); PA(i-19:0/20:5(7Z,9Z,11E,13E,17Z)-3OH(5,6,15)); PA(i-19:0/21:0); PA(i-19:0/22:0); PA(i-19:0/22:5(4Z,7Z,10Z,13Z,19Z)-O(16,17)); PA(i-19:0/22:6(4Z,7Z,10Z,12E,16Z,19Z)-OH(14)); PA(i-19:0/22:6(4Z,7Z,10Z,13E,15E,19Z)-OH(17)); PA(i-19:0/22:6(4Z,7Z,11E,13Z,15E,19Z)-2OH(10S,17)); PA(i-19:0/22:6(4Z,8Z,10Z,13Z,16Z,19Z)-OH(7)); PA(i-19:0/22:6(5Z,7Z,10Z,13Z,16Z,19Z)-OH(4)); PA(i-19:0/22:6(5Z,8E,10Z,13Z,15E,19Z)-2OH(7S, 17S)); PA(i-19:0/5-iso PGF2VI); PA(i-19:0/6 keto-PGF1alpha); PA(i-19:0/a-21:0); PA(i-19:0/a-25:0); PA(i-19:0/i-19:0); PA(i-19:0/i-20:0); PA(i-19:0/i-21:0); PA(i-19:0/i-22:0); PA(i-19:0/i-24:0); PA(i-19:0/LTE4); PA(i-19:0/PGD1); PA(i-19:0/PGD2); PA(i-19:0/PGE1); PA(i-19:0/PGE2); PA(i-19:0/PGF1alpha); PA(i-19:0/PGF2alpha); PA(i-19:0/PGJ2); PA(i-19:0/TXB2); PA(i-20:0/10:0); PA(i-20:0/12:0); PA(i-20:0/13:0); PA(i-20:0/14:0); PA(i-20:0/15:0); PA(i-20:0/16:0); PA(i-20:0/17:0); PA(i-20:0/18:0); PA(i-20:0/18:1(12Z)-2OH(9,10)); PA(i-20:0/18:1(12Z)-O(9S,10R)); PA(i-20:0/18:1(9Z)-O(12,13)); PA(i-20:0/18:2(10E,12Z)+=O(9)); PA(i-20:0/18:2(9Z,11E)+=O(13)); PA(i-20:0/18:3(10,12,15)-OH(9)); PA(i-20:0/18:3(9,11,15)-OH(13)); PA(i-20:0/19:0); PA(i-20:0/20:0); PA(i-20:0/20:3(5Z,11Z,14Z)-O(8,9)); PA(i-20:0/20:3(5Z,8Z,11Z)-O(14R,15S)); PA(i-20:0/20:3(5Z,8Z,14Z)-O(11S,12R)); PA(i-20:0/20:3(6,8,11)-OH(5)); PA(i-20:0/20:3(8Z,11Z,14Z)-2OH(5,6)); PA(i-20:0/20:3(8Z,11Z,14Z)-O(5,6)); PA(i-20:0/20:4(5E,8Z,12Z,14Z)-OH(11R)); PA(i-20:0/20:4(5Z,7E,11Z,14Z)-OH(9)); PA(i-20:0/20:4(5Z,8Z,10E,14Z)-OH(12S)); PA(i-20:0/20:4(5Z,8Z,11Z,13E)+=O(15)); PA(i-20:0/20:4(5Z,8Z,11Z,13E)-OH(15S)); PA(i-20:0/20:4(5Z,8Z,11Z,14Z)-OH(16R)); PA(i-20:0/20:4(5Z,8Z,11Z,14Z)-OH(17)); PA(i-20:0/20:4(5Z,8Z,11Z,14Z)-OH(18R)); PA(i-20:0/20:4(5Z,8Z,11Z,14Z)-OH(19S)); PA(i-20:0/20:4(5Z,8Z,11Z,14Z)-OH(20)); PA(i-20:0/20:4(6E,8Z,11Z,13E)-2OH(5S,15S)); PA(i-20:0/20:4(6E,8Z,11Z,14Z)+=O(5)); PA(i-20:0/20:4(6E,8Z,11Z,14Z)-OH(5S)); PA(i-20:0/20:4(6Z,8E,10E,14Z)-2OH(5S,12R)); PA(i-20:0/20:4(7E,9E,11Z,13E)-3OH(5S,6R,15S)); PA(i-20:0/20:4(8Z,11Z,14Z,17Z)-2OH(5S,6R)); PA(i-20:0/20:5(5Z,8Z,10E,14Z,17Z)-OH(12)); PA(i-20:0/20:5(5Z,8Z,11Z,14Z,16E)-OH(18)); PA(i-20:0/20:5(5Z,8Z,11Z,14Z,16E)-OH(18R)); PA(i-20:0/20:5(6E,8Z,11Z,14Z,17Z)-OH(5)); PA(i-20:0/20:5(7Z,9Z,11E,13E,17Z)-3OH(5,6,15)); PA(i-20:0/21:0); PA(i-20:0/22:0); PA(i-20:0/22:5(4Z,7Z,10Z,13Z,19Z)-O(16,17)); PA(i-20:0/22:6(4Z,7Z,10Z,12E,16Z,19Z)-OH(14)); PA(i-20:0/22:6(4Z,7Z,10Z,13E,15E,19Z)-OH(17)); PA(i-20:0/22:6(4Z,7Z,11E,13Z,15E,19Z)-2OH(10S,17)); PA(i-20:0/22:6(4Z,8Z,10Z,13Z,16Z,19Z)-OH(7)); PA(i-20:0/22:6(5Z,7Z,10Z,13Z,16Z,19Z)-OH(4)); PA(i-20:0/22:6(5Z,8E,10Z,13Z,15E,19Z)-2OH(7S, 17S)); PA(i-20:0/5-iso PGF2VI); PA(i-20:0/6 keto-PGF1alpha); PA(i-20:0/8:0); PA(i-20:0/a-13:0); PA(i-20:0/a-15:0); PA(i-20:0/a-17:0); PA(i-20:0/a-21:0); PA(i-20:0/a-25:0); PA(i-20:0/i-12:0); PA(i-20:0/i-13:0); PA(i-20:0/i-14:0); PA(i-20:0/i-15:0); PA(i-20:0/i-16:0); PA(i-20:0/i-17:0); PA(i-20:0/i-18:0); PA(i-20:0/i-19:0); PA(i-20:0/i-20:0); PA(i-20:0/i-21:0); PA(i-20:0/i-22:0); PA(i-20:0/i-24:0); PA(i-20:0/LTE4); PA(i-20:0/PGD1); PA(i-20:0/PGD2); PA(i-20:0/PGE1); PA(i-20:0/PGE2); PA(i-20:0/PGF1alpha); PA(i-20:0/PGF2alpha); PA(i-20:0/PGJ2); PA(i-20:0/TXB2); PA(i-21:0/10:0); PA(i-21:0/12:0); PA(i-21:0/13:0); PA(i-21:0/14:0); PA(i-21:0/15:0); PA(i-21:0/16:0); PA(i-21:0/17:0); PA(i-21:0/18:0); PA(i-21:0/18:1(12Z)-2OH(9,10)); PA(i-21:0/18:1(12Z)-O(9S,10R)); PA(i-21:0/18:1(9Z)-O(12,13)); PA(i-21:0/18:2(10E,12Z)+=O(9)); PA(i-21:0/18:2(9Z,11E)+=O(13)); PA(i-21:0/18:3(10,12,15)-OH(9)); PA(i-21:0/18:3(9,11,15)-OH(13)); PA(i-21:0/19:0); PA(i-21:0/20:0); PA(i-21:0/20:3(5Z,11Z,14Z)-O(8,9)); PA(i-21:0/20:3(5Z,8Z,11Z)-O(14R,15S)); PA(i-21:0/20:3(5Z,8Z,14Z)-O(11S,12R)); PA(i-21:0/20:3(6,8,11)-OH(5)); PA(i-21:0/20:3(8Z,11Z,14Z)-2OH(5,6)); PA(i-21:0/20:3(8Z,11Z,14Z)-O(5,6)); PA(i-21:0/20:4(5E,8Z,12Z,14Z)-OH(11R)); PA(i-21:0/20:4(5Z,7E,11Z,14Z)-OH(9)); PA(i-21:0/20:4(5Z,8Z,10E,14Z)-OH(12S)); PA(i-21:0/20:4(5Z,8Z,11Z,13E)+=O(15)); PA(i-21:0/20:4(5Z,8Z,11Z,13E)-OH(15S)); PA(i-21:0/20:4(5Z,8Z,11Z,14Z)-OH(16R)); PA(i-21:0/20:4(5Z,8Z,11Z,14Z)-OH(17)); PA(i-21:0/20:4(5Z,8Z,11Z,14Z)-OH(18R)); PA(i-21:0/20:4(5Z,8Z,11Z,14Z)-OH(19S)); PA(i-21:0/20:4(5Z,8Z,11Z,14Z)-OH(20)); PA(i-21:0/20:4(6E,8Z,11Z,13E)-2OH(5S,15S)); PA(i-21:0/20:4(6E,8Z,11Z,14Z)+=O(5)); PA(i-21:0/20:4(6E,8Z,11Z,14Z)-OH(5S)); PA(i-21:0/20:4(6Z,8E,10E,14Z)-2OH(5S,12R)); PA(i-21:0/20:4(7E,9E,11Z,13E)-3OH(5S,6R,15S)); PA(i-21:0/20:4(8Z,11Z,14Z,17Z)-2OH(5S,6R)); PA(i-21:0/20:5(5Z,8Z,10E,14Z,17Z)-OH(12)); PA(i-21:0/20:5(5Z,8Z,11Z,14Z,16E)-OH(18)); PA(i-21:0/20:5(5Z,8Z,11Z,14Z,16E)-OH(18R)); PA(i-21:0/20:5(6E,8Z,11Z,14Z,17Z)-OH(5)); PA(i-21:0/20:5(7Z,9Z,11E,13E,17Z)-3OH(5,6,15)); PA(i-21:0/21:0); PA(i-21:0/22:0); PA(i-21:0/22:5(4Z,7Z,10Z,13Z,19Z)-O(16,17)); PA(i-21:0/22:6(4Z,7Z,10Z,12E,16Z,19Z)-OH(14)); PA(i-21:0/22:6(4Z,7Z,10Z,13E,15E,19Z)-OH(17)); PA(i-21:0/22:6(4Z,7Z,11E,13Z,15E,19Z)-2OH(10S,17)); PA(i-21:0/22:6(4Z,8Z,10Z,13Z,16Z,19Z)-OH(7)); PA(i-21:0/22:6(5Z,7Z,10Z,13Z,16Z,19Z)-OH(4)); PA(i-21:0/22:6(5Z,8E,10Z,13Z,15E,19Z)-2OH(7S, 17S)); PA(i-21:0/5-iso PGF2VI); PA(i-21:0/6 keto-PGF1alpha)

Pathways:
CDP-diacylglycerol biosynthesis; D-glyceric acidura (SMP00529); De Novo Triacylglycerol Biosynthesis (SMP15896); De Novo Triacylglycerol Biosynthesis TG(10:0/10:0/10:0) (SMP15899); De Novo Triacylglycerol Biosynthesis TG(10:0/10:0/12:0) (SMP26726); De Novo Triacylglycerol Biosynthesis TG(10:0/10:0/13:0) (SMP26719); De Novo Triacylglycerol Biosynthesis TG(10:0/10:0/14:0) (SMP26708); De Novo Triacylglycerol Biosynthesis TG(10:0/10:0/15:0) (SMP26820); De Novo Triacylglycerol Biosynthesis TG(10:0/10:0/16:0) (SMP26716); De Novo Triacylglycerol Biosynthesis TG(10:0/10:0/17:0) (SMP26698); De Novo Triacylglycerol Biosynthesis TG(10:0/10:0/18:0) (SMP26733); De Novo Triacylglycerol Biosynthesis TG(10:0/10:0/19:0) (SMP26853); De Novo Triacylglycerol Biosynthesis TG(10:0/10:0/20:0) (SMP26849); De Novo Triacylglycerol Biosynthesis TG(10:0/10:0/21:0) (SMP26756); De Novo Triacylglycerol Biosynthesis TG(10:0/10:0/22:0) (SMP26749); De Novo Triacylglycerol Biosynthesis TG(10:0/10:0/8:0) (SMP26709); De Novo Triacylglycerol Biosynthesis TG(10:0/10:0/a-13:0) (SMP31701); De Novo Triacylglycerol Biosynthesis TG(10:0/10:0/a-15:0) (SMP31702); De Novo Triacylglycerol Biosynthesis TG(10:0/10:0/a-17:0) (SMP31703); De Novo Triacylglycerol Biosynthesis TG(10:0/10:0/a-21:0) (SMP31704); De Novo Triacylglycerol Biosynthesis TG(10:0/10:0/a-25:0) (SMP31705); De Novo Triacylglycerol Biosynthesis TG(10:0/10:0/i-12:0) (SMP31706); De Novo Triacylglycerol Biosynthesis TG(10:0/10:0/i-13:0) (SMP31707); De Novo Triacylglycerol Biosynthesis TG(10:0/10:0/i-14:0) (SMP31708); De Novo Triacylglycerol Biosynthesis TG(10:0/10:0/i-15:0) (SMP31709); De Novo Triacylglycerol Biosynthesis TG(10:0/10:0/i-16:0) (SMP31710); De Novo Triacylglycerol Biosynthesis TG(10:0/10:0/i-17:0) (SMP31711); De Novo Triacylglycerol Biosynthesis TG(10:0/10:0/i-18:0) (SMP31712); De Novo Triacylglycerol Biosynthesis TG(10:0/10:0/i-19:0) (SMP31713); De Novo Triacylglycerol Biosynthesis TG(10:0/10:0/i-20:0) (SMP31714); De Novo Triacylglycerol Biosynthesis TG(10:0/10:0/i-21:0) (SMP31715); De Novo Triacylglycerol Biosynthesis TG(10:0/10:0/i-22:0) (SMP31716); De Novo Triacylglycerol Biosynthesis TG(10:0/10:0/i-24:0) (SMP31717); De Novo Triacylglycerol Biosynthesis TG(10:0/12:0/12:0) (SMP26694); De Novo Triacylglycerol Biosynthesis TG(10:0/12:0/13:0) (SMP26811); De Novo Triacylglycerol Biosynthesis TG(10:0/12:0/14:0) (SMP26640); De Novo Triacylglycerol Biosynthesis TG(10:0/12:0/15:0) (SMP26695); De Novo Triacylglycerol Biosynthesis TG(10:0/12:0/16:0) (SMP26879); De Novo Triacylglycerol Biosynthesis TG(10:0/12:0/17:0) (SMP26869); De Novo Triacylglycerol Biosynthesis TG(10:0/12:0/18:0) (SMP26905); De Novo Triacylglycerol Biosynthesis TG(10:0/12:0/19:0) (SMP26912); De Novo Triacylglycerol Biosynthesis TG(10:0/12:0/20:0) (SMP26766); De Novo Triacylglycerol Biosynthesis TG(10:0/12:0/21:0) (SMP26636); De Novo Triacylglycerol Biosynthesis TG(10:0/12:0/22:0) (SMP26831); De Novo Triacylglycerol Biosynthesis TG(10:0/12:0/8:0) (SMP26686); De Novo Triacylglycerol Biosynthesis TG(10:0/12:0/a-13:0) (SMP31718); De Novo Triacylglycerol Biosynthesis TG(10:0/12:0/a-15:0) (SMP31719); De Novo Triacylglycerol Biosynthesis TG(10:0/12:0/a-17:0) (SMP31720); De Novo Triacylglycerol Biosynthesis TG(10:0/12:0/a-21:0) (SMP31721); De Novo Triacylglycerol Biosynthesis TG(10:0/12:0/a-25:0) (SMP31722); De Novo Triacylglycerol Biosynthesis TG(10:0/12:0/i-12:0) (SMP31723); De Novo Triacylglycerol Biosynthesis TG(10:0/12:0/i-13:0) (SMP31724); De Novo Triacylglycerol Biosynthesis TG(10:0/12:0/i-14:0) (SMP31725); De Novo Triacylglycerol Biosynthesis TG(10:0/12:0/i-15:0) (SMP31726); De Novo Triacylglycerol Biosynthesis TG(10:0/12:0/i-16:0) (SMP31727); De Novo Triacylglycerol Biosynthesis TG(10:0/12:0/i-17:0) (SMP31728); De Novo Triacylglycerol Biosynthesis TG(10:0/12:0/i-18:0) (SMP31729); De Novo Triacylglycerol Biosynthesis TG(10:0/12:0/i-19:0) (SMP31730); De Novo Triacylglycerol Biosynthesis TG(10:0/12:0/i-20:0) (SMP31731); De Novo Triacylglycerol Biosynthesis TG(10:0/12:0/i-21:0) (SMP31732); De Novo Triacylglycerol Biosynthesis TG(10:0/12:0/i-22:0) (SMP31733); De Novo Triacylglycerol Biosynthesis TG(10:0/12:0/i-24:0) (SMP31734); De Novo Triacylglycerol Biosynthesis TG(10:0/13:0/12:0) (SMP26909); De Novo Triacylglycerol Biosynthesis TG(10:0/13:0/13:0) (SMP26673); De Novo Triacylglycerol Biosynthesis TG(10:0/13:0/14:0) (SMP26938); De Novo Triacylglycerol Biosynthesis TG(10:0/13:0/15:0) (SMP26692); De Novo Triacylglycerol Biosynthesis TG(10:0/13:0/16:0) (SMP26680); De Novo Triacylglycerol Biosynthesis TG(10:0/13:0/17:0) (SMP26773); De Novo Triacylglycerol Biosynthesis TG(10:0/13:0/18:0) (SMP26867); De Novo Triacylglycerol Biosynthesis TG(10:0/13:0/19:0) (SMP26782); De Novo Triacylglycerol Biosynthesis TG(10:0/13:0/20:0) (SMP26763); De Novo Triacylglycerol Biosynthesis TG(10:0/13:0/21:0) (SMP26691); De Novo Triacylglycerol Biosynthesis TG(10:0/13:0/22:0) (SMP26665); De Novo Triacylglycerol Biosynthesis TG(10:0/13:0/8:0) (SMP26650); De Novo Triacylglycerol Biosynthesis TG(10:0/13:0/a-13:0) (SMP31735); De Novo Triacylglycerol Biosynthesis TG(10:0/13:0/a-15:0) (SMP31736); De Novo Triacylglycerol Biosynthesis TG(10:0/13:0/a-17:0) (SMP31737); De Novo Triacylglycerol Biosynthesis TG(10:0/13:0/a-21:0) (SMP31738); De Novo Triacylglycerol Biosynthesis TG(10:0/13:0/a-25:0) (SMP31739); De Novo Triacylglycerol Biosynthesis TG(10:0/13:0/i-12:0) (SMP31740); De Novo Triacylglycerol Biosynthesis TG(10:0/13:0/i-13:0) (SMP31741); De Novo Triacylglycerol Biosynthesis TG(10:0/13:0/i-14:0) (SMP31742); De Novo Triacylglycerol Biosynthesis TG(10:0/13:0/i-15:0) (SMP31743); De Novo Triacylglycerol Biosynthesis TG(10:0/13:0/i-16:0) (SMP31744); De Novo Triacylglycerol Biosynthesis TG(10:0/13:0/i-17:0) (SMP31745); De Novo Triacylglycerol Biosynthesis TG(10:0/13:0/i-18:0) (SMP31746); De Novo Triacylglycerol Biosynthesis TG(10:0/13:0/i-19:0) (SMP31747); De Novo Triacylglycerol Biosynthesis TG(10:0/13:0/i-20:0) (SMP31748); De Novo Triacylglycerol Biosynthesis TG(10:0/13:0/i-21:0) (SMP31749); De Novo Triacylglycerol Biosynthesis TG(10:0/13:0/i-22:0) (SMP31750); De Novo Triacylglycerol Biosynthesis TG(10:0/13:0/i-24:0) (SMP31751); De Novo Triacylglycerol Biosynthesis TG(10:0/14:0/12:0) (SMP26829); De Novo Triacylglycerol Biosynthesis TG(10:0/14:0/13:0) (SMP26895); De Novo Triacylglycerol Biosynthesis TG(10:0/14:0/14:0) (SMP26852); De Novo Triacylglycerol Biosynthesis TG(10:0/14:0/15:0) (SMP26833); De Novo Triacylglycerol Biosynthesis TG(10:0/14:0/16:0) (SMP26725); De Novo Triacylglycerol Biosynthesis TG(10:0/14:0/17:0) (SMP26740); De Novo Triacylglycerol Biosynthesis TG(10:0/14:0/18:0) (SMP26742); De Novo Triacylglycerol Biosynthesis TG(10:0/14:0/19:0) (SMP26645); De Novo Triacylglycerol Biosynthesis TG(10:0/14:0/20:0) (SMP26754); De Novo Triacylglycerol Biosynthesis TG(10:0/14:0/21:0) (SMP26848); De Novo Triacylglycerol Biosynthesis TG(10:0/14:0/22:0) (SMP26844); De Novo Triacylglycerol Biosynthesis TG(10:0/14:0/8:0) (SMP26847); De Novo Triacylglycerol Biosynthesis TG(10:0/14:0/a-13:0) (SMP31752); De Novo Triacylglycerol Biosynthesis TG(10:0/14:0/a-15:0) (SMP31753); De Novo Triacylglycerol Biosynthesis TG(10:0/14:0/a-17:0) (SMP31754); De Novo Triacylglycerol Biosynthesis TG(10:0/14:0/a-21:0) (SMP31755); De Novo Triacylglycerol Biosynthesis TG(10:0/14:0/a-25:0) (SMP31756); De Novo Triacylglycerol Biosynthesis TG(10:0/14:0/i-12:0) (SMP31757); De Novo Triacylglycerol Biosynthesis TG(10:0/14:0/i-13:0) (SMP31758); De Novo Triacylglycerol Biosynthesis TG(10:0/14:0/i-14:0) (SMP31759); De Novo Triacylglycerol Biosynthesis TG(10:0/14:0/i-15:0) (SMP31760); De Novo Triacylglycerol Biosynthesis TG(10:0/14:0/i-16:0) (SMP31761); De Novo Triacylglycerol Biosynthesis TG(10:0/14:0/i-17:0) (SMP31762); De Novo Triacylglycerol Biosynthesis TG(10:0/14:0/i-18:0) (SMP31763); De Novo Triacylglycerol Biosynthesis TG(10:0/14:0/i-19:0) (SMP31764); De Novo Triacylglycerol Biosynthesis TG(10:0/14:0/i-20:0) (SMP31765); De Novo Triacylglycerol Biosynthesis TG(10:0/14:0/i-21:0) (SMP31766); De Novo Triacylglycerol Biosynthesis TG(10:0/14:0/i-22:0) (SMP31767); De Novo Triacylglycerol Biosynthesis TG(10:0/14:0/i-24:0) (SMP31768)